Organism: Mus musculus
Category: Metabolic
Propagated by homology from PW019127

Reactions among these elements
1. Dihydroxyacetone phosphate + NADH => Glycerol 3-phosphate + NAD; catalyst: Glycerol-3-phosphate dehydrogenase [NAD(+)], cytoplasmic (Gpd1)
2. Stearoyl-CoA + Glycerol 3-phosphate => Coenzyme A + LysoPA(18:0/0:0); catalyst: Glycerol-3-phosphate acyltransferase (Gpam), glycerol-3-phosphate acyltransferase
3. LysoPA(18:0/0:0) + Tetradecanoyl-CoA  => Coenzyme A + PA(18:0/14:0); catalyst: 1-Acyl-sn-glycerol-3-phosphate acyltransferase
4. PA(18:0/14:0) + Water => DG(18:0/14:0/0:0) + Phosphate; catalyst: Phosphatidate phosphatase
5. DG(18:0/14:0/0:0) + γ-Linolenoyl-CoA => TG(18:0/14:0/18:3(6Z,9Z,12Z)) + Coenzyme A; catalyst: Diacylglycerol O-acyltransferase

Proteins
Glycerol-3-phosphate dehydrogenase [NAD(+)], cytoplasmic (Gpd1, P13707)

Metabolites
Coenzyme A; DG(18:0/14:0/0:0); Dihydroxyacetone phosphate; Glycerol 3-phosphate; Hydrogen Ion; LysoPA(18:0/0:0); NAD; NADH; PA(18:0/14:0); Phosphate; Stearoyl-CoA; Tetradecanoyl-CoA ; TG(18:0/14:0/18:3(6Z,9Z,12Z)); Water; γ-Linolenoyl-CoA

Summary
A triglyceride (TG, triacylglycerol, TAG, or triacylglyceride) is an ester derived from glycerol and three fatty acids. Triglycerides are the main constituents of body fat in humans and other animals, as well as vegetable fat. They are also present in the blood to enable the bidirectional transference of adipose fat and blood glucose from the liver, and are a major component of human skin oils. (Wikipedia) De novo biosynthesis of triglycerides is also known as the phosphatidic acid pathway, and it is mainly associated with the liver and adipose tissue. All membrane-localized enzymes are coloured dark green in the image. First, dihydroxyacetone phosphate (or glycerone phosphate) from glycolysis is used by the cytosolic enzyme glycerol-3-phosphate dehydrogenase [NAD(+)] to synthesize sn-glycerol 3-phosphate. Second, the mitochondrial outer membrane enzyme glycerol-3-phosphate acyltransferase esterifies an acyl-group to the sn-1 position of sn-glycerol 3-phosphate to form 1-acyl-sn-glycerol 3-phosphate (lysophosphatidic acid or LPA). The next three steps are localized to the endoplasmic reticulum membrane. The enzyme 1-acyl-sn-glycerol-3-phosphate acyltransferase converts LPA into phosphatidic acid (1,2-diacyl-sn-glycerol 3-phosphate) by esterifying an acyl-group to the sn-2 position of the glycerol backbone. Next, magnesium-dependent phosphatidate phosphatase catalyzes the conversion of phosphatidic acid into diacylglycerol. Last, the enzyme diacylglycerol O-acyltransferase synthesizes triacylglycerol from diacylglycerol and a fatty acyl-CoA.

Pathway: De Novo Triacylglycerol Biosynthesis TG(18:0/14:0/18:3(6Z,9Z,12Z)) (PW134667)